One subsystem of Path2Models BMID000000142542, a genome-scale metabolic model of Marinobacter hydrocarbonoclasticus ATCC 49840: 4 reactions and 2 genes.
The model assigns no subsystems; reactions are grouped by the KEGG pathway of their KEGG reaction, so a group may be only a fragment of its pathway. Arrows are two-way because the pipeline did not curate directions.

1. protein N6-(octanoyl)lysine:sulfur sulfurtransferase, EC 2.8.1.8
   2 5'-deoxyadenosine + 2 L-methionine zwitterion + a [lipoyl-carrier protein] N6-lipoyl-L-lysine <-> 2 S-adenosyl-L-methionine + Protein N6-(octanoyl)lysine + 2 a sulfur acceptor  (intracellular)
   Genes: lipA
   KEGG R07767

2. octanoyl-[acp]:protein N6-octanoyltransferase, EC 2.3.1.181
   apoprotein + octanoyl-[acyl-carrier protein] <-> Protein N6-(octanoyl)lysine + holo-[acyl-carrier protein]  (intracellular)
   Genes: lipB
   KEGG R07766

3. lipoyl-[acp]:protein N6-lipoyltransferase, EC 2.3.1.181
   holo-[acyl-carrier protein] + a [lipoyl-carrier protein] N6-lipoyl-L-lysine <-> Lipoyl-[acp] + apoprotein  (intracellular)
   Genes: lipB
   KEGG R07769

4. octanoyl-[acp]:sulfur sulfurtransferase, EC 2.8.1.8
   2 5'-deoxyadenosine + 2 L-methionine zwitterion + Lipoyl-[acp] <-> 2 S-adenosyl-L-methionine + 2 a sulfur acceptor + octanoyl-[acyl-carrier protein]  (intracellular)
   Genes: lipA
   KEGG R07768

Genes: lipA, lipB

Subsystem: Lipoic acid metabolism